A KEGG organism pathway
Organism: Bosea vaviloviae (Prokaryotes > Bacteria > Alphaproteobacteria > Allobosea) (part 1 of 2)
Projected from a reference pathway through KEGG orthologs, so not all of it need apply to this organism.

Reaction sequence 1 (genes listed for only part of it)
(1) GTP => Formamidopyrimidine nucleoside triphosphate. GTP + H2O <=> Formamidopyrimidine nucleoside triphosphate (R00428, EC 3.5.4.16). Catalysed by GTP cyclohydrolase IA: BHK69_23480.
(2) Formamidopyrimidine nucleoside triphosphate => 2,5-Diaminopyrimidine nucleoside triphosphate. Formamidopyrimidine nucleoside triphosphate + H2O <=> 2,5-Diaminopyrimidine nucleoside triphosphate + Formate (R05046, EC 3.5.4.16). Catalysed by GTP cyclohydrolase IA: BHK69_23480.
(3) 2,5-Diaminopyrimidine nucleoside triphosphate <=> 2,5-Diamino-6-(5'-triphosphoryl-3',4'-trihydroxy-2'-oxopentyl)-amino-4-oxopyrimidine (R05048, EC 3.5.4.16). Catalysed by GTP cyclohydrolase IA: BHK69_23480.
(4) 2,5-Diamino-6-(5'-triphosphoryl-3',4'-trihydroxy-2'-oxopentyl)-amino-4-oxopyrimidine => 7,8-Dihydroneopterin 3'-triphosphate. 7,8-Dihydroneopterin 3'-triphosphate + H2O <=> 2,5-Diamino-6-(5'-triphosphoryl-3',4'-trihydroxy-2'-oxopentyl)-amino-4-oxopyrimidine (R04639, EC 3.5.4.16). Catalysed by GTP cyclohydrolase IA: BHK69_23480.
(5) 7,8-Dihydroneopterin 3'-triphosphate => Dihydroneopterin phosphate. Reaction R04638. No gene is listed for this step.
(6) Dihydroneopterin phosphate => 7,8-Dihydroneopterin. Reaction R04621. No gene is listed for this step.
* Alternative to steps 5-6: 7,8-Dihydroneopterin 3'-triphosphate => 7,8-Dihydroneopterin. 7,8-Dihydroneopterin 3'-triphosphate + 3 H2O <=> 7,8-Dihydroneopterin + 3 Orthophosphate (R04620, EC 3.1.3.1). Catalysed by alkaline phosphatase: BHK69_02185; alkaline phosphatase D: BHK69_21415.
(7) 7,8-Dihydroneopterin => 6-(Hydroxymethyl)-7,8-dihydropterin. 7,8-Dihydroneopterin <=> Glycolaldehyde + 6-(Hydroxymethyl)-7,8-dihydropterin (R03504, EC 4.1.2.25). Catalysed by 7,8-dihydroneopterin aldolase/epimerase/oxygenase: BHK69_27660.
(8) 6-(Hydroxymethyl)-7,8-dihydropterin => 6-Hydroxymethyl-7,8-dihydropterin diphosphate. ATP + 6-(Hydroxymethyl)-7,8-dihydropterin <=> AMP + 6-Hydroxymethyl-7,8-dihydropterin diphosphate (R03503, EC 2.7.6.3). Catalysed by 2-amino-4-hydroxy-6-hydroxymethyldihydropteridine diphosphokinase: BHK69_27665.
(9) From the product of step 7: 6-(Hydroxymethyl)-7,8-dihydropterin => Dihydropteroate. 6-(Hydroxymethyl)-7,8-dihydropterin + 4-Aminobenzoate <=> Dihydropteroate + H2O (R03066, EC 2.5.1.15). Catalysed by dihydropteroate synthase: BHK69_27655.
(10) From the product of step 8: 6-Hydroxymethyl-7,8-dihydropterin diphosphate => Dihydropteroate. 6-Hydroxymethyl-7,8-dihydropterin diphosphate + 4-Aminobenzoate <=> Diphosphate + Dihydropteroate (R03067, EC 2.5.1.15). Catalysed by dihydropteroate synthase: BHK69_27655.
(11) Dihydropteroate => Dihydrofolate. ATP + Dihydropteroate + L-Glutamate <=> ADP + Orthophosphate + Dihydrofolate (R02237, EC 6.3.2.12, 6.3.2.17). Catalysed by dihydrofolate synthase / folylpolyglutamate synthase: BHK69_05895.
(12) Dihydrofolate <=> Tetrahydrofolate. Tetrahydrofolate + NAD+ <=> Dihydrofolate + NADH + H+ (R00936, EC 1.5.1.3). Catalysed by dihydrofolate reductase: BHK69_24895. Alternatively: Tetrahydrofolate + NADP+ <=> Dihydrofolate + NADPH + H+ (R00939, EC 1.5.1.3). Catalysed by dihydrofolate reductase: BHK69_24895.

Reaction sequence 2
(1) UMP <=> UDP. ATP + UMP <=> ADP + UDP (R00158, EC 2.7.4.22). Catalysed by uridylate kinase: BHK69_20245.
(2) UDP <=> UTP. ATP + UDP <=> ADP + UTP (R00156, EC 2.7.4.6). Catalysed by nucleoside-diphosphate kinase: BHK69_18130.
(3) UTP => CTP. ATP + UTP + Ammonia <=> ADP + Orthophosphate + CTP (R00571, EC 6.3.4.2). Catalysed by CTP synthase: BHK69_20110. Alternatively: ATP + UTP + L-Glutamine + H2O <=> ADP + Orthophosphate + CTP + L-Glutamate (R00573, EC 6.3.4.2). Catalysed by CTP synthase: BHK69_20110.
(4) CTP <=> CDP. ATP + CDP <=> ADP + CTP (R00570, EC 2.7.4.6). Catalysed by nucleoside-diphosphate kinase: BHK69_18130.

Reaction sequence 3
(1) Pantothenate => D-4'-Phosphopantothenate. ATP + Pantothenate <=> ADP + D-4'-Phosphopantothenate (R03018, EC 2.7.1.33). Catalysed by type I pantothenate kinase: BHK69_04900.
(2) D-4'-Phosphopantothenate => (R)-4'-Phosphopantothenoyl-L-cysteine. CTP + D-4'-Phosphopantothenate + L-Cysteine <=> CMP + Diphosphate + (R)-4'-Phosphopantothenoyl-L-cysteine (R04231, EC 6.3.2.5). Catalysed by phosphopantothenoylcysteine decarboxylase / phosphopantothenate---cysteine ligase: BHK69_05170.
(3) (R)-4'-Phosphopantothenoyl-L-cysteine => Pantetheine 4'-phosphate. (R)-4'-Phosphopantothenoyl-L-cysteine <=> Pantetheine 4'-phosphate + CO2 (R03269, EC 4.1.1.36). Catalysed by phosphopantothenoylcysteine decarboxylase / phosphopantothenate---cysteine ligase: BHK69_05170.
(4) Pantetheine 4'-phosphate => Dephospho-CoA. ATP + Pantetheine 4'-phosphate <=> Diphosphate + Dephospho-CoA (R03035, EC 2.7.7.3). Catalysed by pantetheine-phosphate adenylyltransferase: BHK69_20305.
(5) Dephospho-CoA => CoA. ATP + Dephospho-CoA <=> ADP + CoA (R00130, EC 2.7.1.24). Catalysed by dephospho-CoA kinase: BHK69_04640.

Reaction sequence 4
(1) GTP => (8S)-3',8-Cyclo-7,8-dihydroguanosine 5'-triphosphate. GTP + S-Adenosyl-L-methionine + Reduced acceptor <=> (8S)-3',8-Cyclo-7,8-dihydroguanosine 5'-triphosphate + 5'-Deoxyadenosine + L-Methionine + Acceptor (R09394, EC 4.1.99.22). Catalysed by GTP 3',8-cyclase: BHK69_13995.
(2) (8S)-3',8-Cyclo-7,8-dihydroguanosine 5'-triphosphate => Precursor Z. (8S)-3',8-Cyclo-7,8-dihydroguanosine 5'-triphosphate + H2O <=> Precursor Z + Diphosphate (R11372, EC 4.6.1.17). Catalysed by cyclic pyranopterin monophosphate synthase: BHK69_20150.
(3) Precursor Z => Molybdopterin. Precursor Z + 2 Thiocarboxy-[sulfur-carrier protein] <=> Molybdopterin + 2 Sulfur-carrier protein (R09395, EC 2.8.1.12). Catalysed by molybdopterin synthase catalytic subunit: BHK69_26765.
(4) Molybdopterin => Adenylated molybdopterin. ATP + Molybdopterin <=> Diphosphate + Adenylated molybdopterin (R09726, EC 2.7.7.75). Catalysed by molybdopterin adenylyltransferase: BHK69_25485.
(5) Adenylated molybdopterin => Molybdoenzyme molybdenum cofactor. Adenylated molybdopterin + Molybdate <=> Molybdoenzyme molybdenum cofactor + AMP + H2O (R09735, EC 2.10.1.1). Catalysed by molybdopterin molybdotransferase: BHK69_10635, BHK69_20155.

Reaction sequence 5
(1) IMP => N6-(1,2-Dicarboxyethyl)-AMP. GTP + IMP + L-Aspartate <=> GDP + Orthophosphate + N6-(1,2-Dicarboxyethyl)-AMP (R01135, EC 6.3.4.4). Catalysed by adenylosuccinate synthase: BHK69_00750.
(2) N6-(1,2-Dicarboxyethyl)-AMP => AMP. N6-(1,2-Dicarboxyethyl)-AMP <=> Fumarate + AMP (R01083, EC 4.3.2.2). Catalysed by adenylosuccinate lyase: BHK69_24025.
(3) AMP => ADP. ATP + AMP <=> 2 ADP (R00127, EC 2.7.4.3). Catalysed by adenylate kinase: BHK69_23035, BHK69_30405.
(4) ADP => ATP. ATP + NDP <=> ADP + Nucleoside triphosphate (R00331, EC 2.7.4.6). Catalysed by nucleoside-diphosphate kinase: BHK69_18130.

Reaction sequence 6
(1) Tetrahydrofolate => 5,10-Methylenetetrahydrofolate. 5,10-Methylenetetrahydrofolate + Glycine + H2O <=> Tetrahydrofolate + L-Serine (R00945, EC 2.1.2.1). Catalysed by glycine hydroxymethyltransferase: glyA (BHK69_16895), BHK69_23565.
(2) 5,10-Methylenetetrahydrofolate <=> 5,10-Methenyltetrahydrofolate. 5,10-Methylenetetrahydrofolate + NADP+ <=> 5,10-Methenyltetrahydrofolate + NADPH (R01220, EC 1.5.1.5). Catalysed by methylenetetrahydrofolate dehydrogenase (NADP+) / methenyltetrahydrofolate cyclohydrolase: BHK69_03120, BHK69_29800.
(3) 5,10-Methenyltetrahydrofolate <=> 10-Formyltetrahydrofolate. 5,10-Methenyltetrahydrofolate + H2O <=> 10-Formyltetrahydrofolate + H+ (R01655, EC 3.5.4.9). Catalysed by methylenetetrahydrofolate dehydrogenase (NADP+) / methenyltetrahydrofolate cyclohydrolase: BHK69_03120, BHK69_29800.
(4) 10-Formyltetrahydrofolate => Tetrahydrofolate. Tetrahydrofolate + Formate + ATP <=> ADP + Orthophosphate + 10-Formyltetrahydrofolate (R00943, EC 6.3.4.3). Catalysed by formate--tetrahydrofolate ligase: BHK69_27875.

Reaction sequence 7
(1) Octanoyl-[acp] => [Lipoyl-carrier protein E2]-N6-octanoyl-L-lysine. Octanoyl-[acp] + Lipoyl-carrier protein E2 <=> [Lipoyl-carrier protein E2]-N6-octanoyl-L-lysine + Acyl-carrier protein (R12427, EC 2.3.1.181). Catalysed by lipoyl(octanoyl) transferase: BHK69_22810.
(2) [Lipoyl-carrier protein E2]-N6-octanoyl-L-lysine => Enzyme N6-(dihydrolipoyl)lysine. [Lipoyl-carrier protein E2]-N6-octanoyl-L-lysine + [Fe-S] cluster scaffold protein carrying a [4Fe-4S]2+ cluster + 2 S-Adenosyl-L-methionine + 2 Reduced [2Fe-2S] ferredoxin + 8 H+ <=> Enzyme N6-(dihydrolipoyl)lysine + [Fe-S] cluster scaffold protein + 2 Hydrogen sulfide + 4 Fe2+ + 2 L-Methionine + 2 5'-Deoxyadenosine + 2 Oxidized [2Fe-2S] ferredoxin (R12423, EC 2.8.1.8). Catalysed by lipoyl synthase: BHK69_19500.
(3) From the substrate of step 1: Octanoyl-[acp] => [Glycine cleavage system H]-N6-octanoyl-L-lysine. Octanoyl-[acp] + Glycine cleavage system H <=> [Glycine cleavage system H]-N6-octanoyl-L-lysine + Acyl-carrier protein (R12428, EC 2.3.1.181). Catalysed by lipoyl(octanoyl) transferase: BHK69_22810.
(4) [Glycine cleavage system H]-N6-octanoyl-L-lysine => Dihydrolipoylprotein. [Glycine cleavage system H]-N6-octanoyl-L-lysine + [Fe-S] cluster scaffold protein carrying a [4Fe-4S]2+ cluster + 2 S-Adenosyl-L-methionine + 2 Reduced [2Fe-2S] ferredoxin + 8 H+ <=> Dihydrolipoylprotein + [Fe-S] cluster scaffold protein + 2 Hydrogen sulfide + 4 Fe2+ + 2 L-Methionine + 2 5'-Deoxyadenosine + 2 Oxidized [2Fe-2S] ferredoxin (R12424, EC 2.8.1.8). Catalysed by lipoyl synthase: BHK69_19500.

Reaction sequence 8
(1) L-Glutamate => gamma-L-Glutamyl-L-cysteine. ATP + L-Glutamate + L-Cysteine <=> ADP + Orthophosphate + gamma-L-Glutamyl-L-cysteine (R00894, EC 6.3.2.2). Catalysed by glutamate---cysteine ligase: BHK69_10890.
(2) gamma-L-Glutamyl-L-cysteine => Glutathione. ATP + gamma-L-Glutamyl-L-cysteine + Glycine <=> ADP + Orthophosphate + Glutathione (R00497, EC 6.3.2.3). Catalysed by glutathione synthase: BHK69_08570.

Reaction sequence 9
(1) Uroporphyrinogen III => Precorrin 2. 2 S-Adenosyl-L-methionine + Uroporphyrinogen III <=> 2 S-Adenosyl-L-homocysteine + Precorrin 2 (R03194, EC 2.1.1.107). Catalysed by uroporphyrin-III C-methyltransferase / precorrin-2 dehydrogenase / sirohydrochlorin ferrochelatase: BHK69_19945.
(2) Precorrin 2 => Precorrin 3A. S-Adenosyl-L-methionine + Precorrin 2 <=> S-Adenosyl-L-homocysteine + Precorrin 3A + H+ (R03948, EC 2.1.1.130). Catalysed by precorrin-2/cobalt-factor-2 C20-methyltransferase: BHK69_09270.
(3) Precorrin 3A => Precorrin 3B. Precorrin 3A + Oxygen + NADH + H+ <=> Precorrin 3B + NAD+ + H2O (R05217, EC 1.14.13.83). Catalysed by precorrin-3B synthase: BHK69_09280.
(4) Precorrin 3B => Precorrin 4. S-Adenosyl-L-methionine + Precorrin 3B <=> S-Adenosyl-L-homocysteine + Precorrin 4 (R05180, EC 2.1.1.131). Catalysed by precorrin-3B C17-methyltransferase / cobalt-factor III methyltransferase: BHK69_09265.
(5) Precorrin 4 => Precorrin 5. S-Adenosyl-L-methionine + Precorrin 4 <=> S-Adenosyl-L-homocysteine + Precorrin 5 (R05181, EC 2.1.1.133). Catalysed by precorrin-4/cobalt-precorrin-4 C11-methyltransferase: BHK69_09245.
(6) Precorrin 5 => Precorrin 6X. Precorrin 6X + Acetate + S-Adenosyl-L-homocysteine <=> Precorrin 5 + S-Adenosyl-L-methionine + H2O (R05219, EC 2.1.1.152). Catalysed by precorrin-6A synthase: BHK69_21020.
(7) Precorrin 6X => Precorrin 6Y. Precorrin 6Y + NADP+ <=> Precorrin 6X + NADPH + H+ (R05150, EC 1.3.1.54). Catalysed by precorrin-6A/cobalt-precorrin-6A reductase: BHK69_09260.
(8) Precorrin 6Y => Precorrin 8X. 2 S-Adenosyl-L-methionine + Precorrin 6Y <=> 2 S-Adenosyl-L-homocysteine + Precorrin 8X + CO2 (R05149, EC 2.1.1.132). Catalysed by precorrin-6B C5,15-methyltransferase / cobalt-precorrin-6B C5,C15-methyltransferase: BHK69_09255.
(9) Precorrin 8X <=> Hydrogenobyrinate (R05177, EC 5.4.99.61). Catalysed by precorrin-8X/cobalt-precorrin-8 methylmutase: cobH (BHK69_09275).
(10) Hydrogenobyrinate => Hydrogenobyrinate a,c diamide. Hydrogenobyrinate + 2 L-Glutamine + 2 ATP + 2 H2O <=> Hydrogenobyrinate a,c diamide + 2 Orthophosphate + 2 L-Glutamate + 2 ADP (R05224, EC 6.3.5.9). Catalysed by cobyrinic acid a,c-diamide synthase: BHK69_09240.
(11) Hydrogenobyrinate a,c diamide => Cob(II)yrinate a,c diamide. Hydrogenobyrinate a,c diamide + Cobalt ion + ATP + H2O <=> Cob(II)yrinate a,c diamide + Orthophosphate + ADP + H+ (R05227, EC 6.6.1.2). Catalysed by cobaltochelatase CobN: BHK69_09285; cobaltochelatase CobS: BHK69_02430; cobaltochelatase CobT: BHK69_02415.

Reaction sequence 10 (genes listed for only part of it)
(1) Uroporphyrinogen III => Precorrin 2. Reaction R03194 (BHK69_19945), as in step 1 of reaction sequence 9.
(2) Precorrin 2 => Sirohydrochlorin. Precorrin 2 + NAD+ <=> Sirohydrochlorin + NADH + H+ (R03947, EC 1.3.1.76). Catalysed by uroporphyrin-III C-methyltransferase / precorrin-2 dehydrogenase / sirohydrochlorin ferrochelatase: BHK69_19945.
(3) Sirohydrochlorin => Cobalt-sirohydrochlorin. Reaction R05807. No gene is listed for this step.
(4) Cobalt-sirohydrochlorin => Cobalt-factor III. Cobalt-sirohydrochlorin + S-Adenosyl-L-methionine <=> Cobalt-factor III + S-Adenosyl-L-homocysteine (R05808, EC 2.1.1.151). Catalysed by precorrin-2/cobalt-factor-2 C20-methyltransferase: BHK69_09270.
(5) Cobalt-factor III => Cobalt-precorrin 4. S-Adenosyl-L-methionine + Cobalt-factor III + Reduced acceptor <=> S-Adenosyl-L-homocysteine + Cobalt-precorrin 4 + Acceptor (R11580, EC 2.1.1.272). Catalysed by precorrin-3B C17-methyltransferase / cobalt-factor III methyltransferase: BHK69_09265.
(6) Cobalt-precorrin 4 => Cobalt-precorrin 5A. Cobalt-precorrin 4 + S-Adenosyl-L-methionine <=> Cobalt-precorrin 5A + S-Adenosyl-L-homocysteine (R05810, EC 2.1.1.271). Catalysed by precorrin-4/cobalt-precorrin-4 C11-methyltransferase: BHK69_09245.
(7) Cobalt-precorrin 5A => Cobalt-precorrin 5B. Cobalt-precorrin 5A + H2O <=> Cobalt-precorrin 5B + Acetaldehyde (R07772, EC 3.7.1.12). Catalysed by cobalt-precorrin 5A hydrolase: BHK69_09250.
(8) Cobalt-precorrin 5B => Cobalt-precorrin 6. Reaction R07773. No gene is listed for this step.
(9) Cobalt-precorrin 6 => Cobalt-dihydro-precorrin 6. Cobalt-precorrin 6 + NADH + H+ <=> Cobalt-dihydro-precorrin 6 + NAD+ (R05812, EC 1.3.1.106). Catalysed by precorrin-6A/cobalt-precorrin-6A reductase: BHK69_09260.
(10) Cobalt-dihydro-precorrin 6 => Cobalt-precorrin 7. Cobalt-dihydro-precorrin 6 + S-Adenosyl-L-methionine <=> Cobalt-precorrin 7 + S-Adenosyl-L-homocysteine + CO2 (R07774, EC 2.1.1.196). Catalysed by precorrin-6B C5,15-methyltransferase / cobalt-precorrin-6B C5,C15-methyltransferase: BHK69_09255.
(11) Cobalt-precorrin 7 => Cobalt-precorrin 8. Cobalt-precorrin 7 + S-Adenosyl-L-methionine <=> Cobalt-precorrin 8 + S-Adenosyl-L-homocysteine (R07775, EC 2.1.1.289). Catalysed by precorrin-6B C5,15-methyltransferase / cobalt-precorrin-6B C5,C15-methyltransferase: BHK69_09255.
(12) Cobalt-precorrin 8 <=> Cobyrinate (R05814, EC 5.4.99.60). Catalysed by precorrin-8X/cobalt-precorrin-8 methylmutase: cobH.
(13) Cobyrinate => Cob(II)yrinate a,c diamide. Cobyrinate + 2 L-Glutamine + 2 ATP + 2 H2O <=> Cob(II)yrinate a,c diamide + 2 L-Glutamate + 2 ADP + 2 Orthophosphate (R05815, EC 6.3.5.11). Catalysed by cobyrinic acid a,c-diamide synthase: BHK69_09240.

Reaction sequence 11 (genes listed for only part of it)
(1) Cob(II)yrinate a,c diamide => Adenosyl cobyrinate a,c diamide. 2 ATP + 2 Cob(II)yrinate a,c diamide + [Reduced NADPH---hemoprotein reductase] <=> 2 Triphosphate + 2 Adenosyl cobyrinate a,c diamide + [Oxidized NADPH---hemoprotein reductase] (R12184, EC 2.5.1.17). Catalysed by cob(I)alamin adenosyltransferase: BHK69_02545; cob(I)alamin adenosyltransferase: BHK69_09315.
(2) Adenosyl cobyrinate a,c diamide => Adenosyl cobyrinate hexaamide. Adenosyl cobyrinate a,c diamide + 4 L-Glutamine + 4 ATP + 4 H2O <=> Adenosyl cobyrinate hexaamide + 4 L-Glutamate + 4 Orthophosphate + 4 ADP (R05225, EC 6.3.5.10). Catalysed by adenosylcobyric acid synthase: BHK69_04930.
(3) Adenosyl cobyrinate hexaamide => Adenosyl cobinamide. ATP + Adenosyl cobyrinate hexaamide + (R)-1-Aminopropan-2-ol <=> ADP + Orthophosphate + Adenosyl cobinamide (R07302, EC 6.3.1.10). Catalysed by cobalamin biosynthesis protein CobC: BHK69_09330; adenosylcobinamide-phosphate synthase: BHK69_09325.
(4) Adenosyl cobinamide => Adenosyl cobinamide phosphate. Adenosyl cobinamide + ATP <=> Adenosyl cobinamide phosphate + ADP (R05221, EC 2.7.1.156). Catalysed by adenosylcobinamide kinase / adenosylcobinamide-phosphate guanylyltransferase: BHK69_09310. Alternatively: Adenosyl cobinamide + GTP <=> Adenosyl cobinamide phosphate + GDP (R06558, EC 2.7.1.156). Catalysed by adenosylcobinamide kinase / adenosylcobinamide-phosphate guanylyltransferase: BHK69_09310.
* Alternative to steps 3-4: Adenosyl cobyrinate hexaamide => Adenosyl cobinamide phosphate. Adenosyl cobyrinate hexaamide + D-1-Aminopropan-2-ol O-phosphate + ATP <=> Adenosyl cobinamide phosphate + ADP + Orthophosphate (R06529, EC 6.3.1.10). Catalysed by cobalamin biosynthesis protein CobC: BHK69_09330; adenosylcobinamide-phosphate synthase: BHK69_09325.
(5) Adenosyl cobinamide phosphate => Adenosine-GDP-cobinamide. Adenosyl cobinamide phosphate + GTP <=> Adenosine-GDP-cobinamide + Diphosphate (R05222, EC 2.7.7.62). Catalysed by adenosylcobinamide kinase / adenosylcobinamide-phosphate guanylyltransferase: BHK69_09310.
(6) New starting compound: Dimethylbenzimidazole => N1-(5-Phospho-alpha-D-ribosyl)-5,6-dimethylbenzimidazole. Nicotinate D-ribonucleotide + Dimethylbenzimidazole <=> Nicotinate + N1-(5-Phospho-alpha-D-ribosyl)-5,6-dimethylbenzimidazole + H+ (R04148, EC 2.4.2.21). Catalysed by nicotinate-nucleotide--dimethylbenzimidazole phosphoribosyltransferase: BHK69_13725.
(7) N1-(5-Phospho-alpha-D-ribosyl)-5,6-dimethylbenzimidazole => alpha-Ribazole. Reaction R04594. No gene is listed for this step.
(8) Adenosine-GDP-cobinamide + alpha-Ribazole => Cobamide coenzyme. Cobamide coenzyme + GMP <=> Adenosine-GDP-cobinamide + alpha-Ribazole (R05223, EC 2.7.8.26). Catalysed by adenosylcobinamide-GDP ribazoletransferase: BHK69_13720.

Reaction sequence 12 (genes listed for only part of it)
(1) GTP => 2,5-Diamino-6-(5-phospho-D-ribosylamino)pyrimidin-4(3H)-one. GTP + 4 H2O <=> Formate + 2,5-Diamino-6-(5-phospho-D-ribosylamino)pyrimidin-4(3H)-one + 2 Orthophosphate (R00425, EC 3.5.4.25). Catalysed by GTP cyclohydrolase II: BHK69_27125; 3,4-dihydroxy 2-butanone 4-phosphate synthase / GTP cyclohydrolase II: BHK69_27635.
(2) 2,5-Diamino-6-(5-phospho-D-ribosylamino)pyrimidin-4(3H)-one => 5-Amino-6-(5'-phosphoribosylamino)uracil. 2,5-Diamino-6-(5-phospho-D-ribosylamino)pyrimidin-4(3H)-one + H2O <=> 5-Amino-6-(5'-phosphoribosylamino)uracil + Ammonia (R03459, EC 3.5.4.26). Catalysed by diaminohydroxyphosphoribosylaminopyrimidine deaminase / 5-amino-6-(5-phosphoribosylamino)uracil reductase: BHK69_16915.
(3) 5-Amino-6-(5'-phosphoribosylamino)uracil => 5-Amino-6-(5'-phospho-D-ribitylamino)uracil. 5-Amino-6-(5'-phospho-D-ribitylamino)uracil + NADP+ <=> 5-Amino-6-(5'-phosphoribosylamino)uracil + NADPH + H+ (R03458, EC 1.1.1.193). Catalysed by diaminohydroxyphosphoribosylaminopyrimidine deaminase / 5-amino-6-(5-phosphoribosylamino)uracil reductase: BHK69_16915.
(4) 5-Amino-6-(5'-phospho-D-ribitylamino)uracil => 5-Amino-6-(1-D-ribitylamino)uracil. Reaction R07280. No gene is listed for this step.
(5) New starting compound: D-Ribulose 5-phosphate => L-3,4-Dihydroxybutan-2-one 4-phosphate. D-Ribulose 5-phosphate <=> L-3,4-Dihydroxybutan-2-one 4-phosphate + Formate (R07281, EC 4.1.99.12). Catalysed by 3,4-dihydroxy 2-butanone 4-phosphate synthase / GTP cyclohydrolase II: BHK69_27635.
(6) 5-Amino-6-(1-D-ribitylamino)uracil + L-3,4-Dihydroxybutan-2-one 4-phosphate => 6,7-Dimethyl-8-(D-ribityl)lumazine. 5-Amino-6-(1-D-ribitylamino)uracil + L-3,4-Dihydroxybutan-2-one 4-phosphate <=> 6,7-Dimethyl-8-(D-ribityl)lumazine + 2 H2O + Orthophosphate (R04457, EC 2.5.1.78). Catalysed by 6,7-dimethyl-8-ribityllumazine synthase: BHK69_16925.
(7) 6,7-Dimethyl-8-(D-ribityl)lumazine => Riboflavin. 2 6,7-Dimethyl-8-(D-ribityl)lumazine <=> Riboflavin + 5-Amino-6-(1-D-ribitylamino)uracil (R00066, EC 2.5.1.9). Catalysed by riboflavin synthase: BHK69_16920.
(8) Riboflavin => FMN. ATP + Riboflavin <=> ADP + FMN (R00549, EC 2.7.1.26). Catalysed by riboflavin kinase / FMN adenylyltransferase: BHK69_10705.
(9) FMN => FAD. ATP + FMN <=> Diphosphate + FAD (R00161, EC 2.7.7.2). Catalysed by riboflavin kinase / FMN adenylyltransferase: BHK69_10705.

Reaction sequence 13 (genes listed for only part of it)
(1) L-Glutamate => L-Glutamyl-tRNA(Glu). tRNA(Glu) + L-Glutamate + ATP <=> L-Glutamyl-tRNA(Glu) + Diphosphate + AMP (R05578, EC 6.1.1.17). Catalysed by glutamyl-tRNA synthetase: BHK69_15660, BHK69_20170.
(2) L-Glutamyl-tRNA(Glu) => (S)-4-Amino-5-oxopentanoate. Reaction R04109. No gene is listed for this step.
(3) (S)-4-Amino-5-oxopentanoate => 5-Aminolevulinate. 5-Aminolevulinate <=> (S)-4-Amino-5-oxopentanoate (R02272, EC 5.4.3.8). Catalysed by glutamate-1-semialdehyde 2,1-aminomutase: BHK69_00110, BHK69_01870.
(4) 5-Aminolevulinate => Porphobilinogen. 2 5-Aminolevulinate <=> Porphobilinogen + 2 H2O (R00036, EC 4.2.1.24). Catalysed by porphobilinogen synthase: BHK69_16855.
(5) Porphobilinogen => Hydroxymethylbilane. 4 Porphobilinogen + H2O <=> Hydroxymethylbilane + 4 Ammonia (R00084, EC 2.5.1.61). Catalysed by hydroxymethylbilane synthase: BHK69_01265.
(6) Hydroxymethylbilane => Uroporphyrinogen III. Reaction R03165. No gene is listed for this step.
(7) Uroporphyrinogen III => Coproporphyrinogen III. Uroporphyrinogen III <=> Coproporphyrinogen III + 4 CO2 (R03197, EC 4.1.1.37). Catalysed by uroporphyrinogen decarboxylase: BHK69_04620.
(8) Coproporphyrinogen III => Protoporphyrinogen IX. Coproporphyrinogen III + Oxygen <=> Protoporphyrinogen IX + 2 CO2 + 2 H2O (R03220, EC 1.3.3.3). Catalysed by coproporphyrinogen III oxidase: BHK69_26975.
(9) Protoporphyrinogen IX => Protoporphyrin. Protoporphyrinogen IX + 3 Acceptor <=> Protoporphyrin + 3 Reduced acceptor (R12605, EC 1.3.99.-). Catalysed by protoporphyrinogen IX oxidase: BHK69_04615.
(10) Protoporphyrin => Heme. Protoporphyrin + Fe2+ <=> Heme + 2 H+ (R00310, EC 4.98.1.1). Catalysed by protoporphyrin/coproporphyrin ferrochelatase: BHK69_01605.

Reaction sequence 14 (genes listed for only part of it)
(1) Malonyl-[acyl-carrier protein] => Malonyl-[acp] methyl ester. Reaction R09543. No gene is listed for this step.
(2) Malonyl-[acp] methyl ester => 3-Ketoglutaryl-[acp] methyl ester. Malonyl-[acp] methyl ester + Malonyl-[acyl-carrier protein] <=> 3-Ketoglutaryl-[acp] methyl ester + CO2 + Acyl-carrier protein (R10115, EC 2.3.1.179, 2.3.1.41). Catalysed by 3-oxoacyl-[acyl-carrier-protein] synthase I: BHK69_07715; 3-oxoacyl-[acyl-carrier-protein] synthase II: BHK69_04300, BHK69_04305, BHK69_20385, BHK69_24195.

The pathway described above: Biosynthesis of cofactors - Bosea vaviloviae
KEGG pathway bvv01240
Class: Pathway map
